blankName (QuantitativeBiology/ai-hackathon-humangem): Chondroitin / heparan sulfate biosynthesis
Organism: Homo sapiens
45 reactions and 43 genes.

reaction | equation | compartment | EC | gene rule | PMID
MAR07200 | [protein]-L-serine + UDP-xylose -> H+ + UDP + Xyl-L-Ser-[protein] | endoplasmic reticulum | 2.4.2.26 | XYLT2 or XYLT1 | -
MAR07202 | UDP-galactose + Xyl-L-Ser-[protein] -> Gal-Xyl-L-Ser-[protein] + H+ + UDP | Golgi apparatus | 2.4.1.133 | B4GALT7 | -
MAR07203 | Gal-Xyl-L-Ser-[protein] + UDP-galactose -> Gal2-Xyl-L-Ser-[protein] + H+ + UDP | Golgi apparatus | 2.4.1.134 | B3GALT6 | -
MAR07205 | Gal2-Xyl-L-Ser-[protein] + UDP-glucuronate -> 3-beta-D-glucuronosyl-3-beta-D-galactosyl-4-beta-D-galactosyl-O-beta-D-xylosylprotein + H+ + UDP | Golgi apparatus | 2.4.1.135 | B3GAT1 or B3GAT2 or B3GAT3 | -
MAR07206 | 3-beta-D-glucuronosyl-3-beta-D-galactosyl-4-beta-D-galactosyl-O-beta-D-xylosylprotein + UDP-N-acetyl-D-galactosamine -> chondroitin sulfate precursor (GalNAc-GlcA-(Gal)2-Xyl-L-Ser (protein)) + H+ + UDP | Golgi apparatus | 2.4.1.174 | CSGALNACT1 or CSGALNACT2 | -
MAR07491 | chondroitin sulfate precursor (GalNAc-GlcA-(Gal)2-Xyl-L-Ser (protein)) + 2 PAPS -> chondroitin sulfate A (GalNAc4S-GlcA), B (IdoA2S-GalNAc4S), and E (GalNAc4,6diS-GlcA), precursor 1 + 2 H+ + 2 PAP | Golgi apparatus | 2.8.2.5, 2.8.2.35 | CHST12 or CHST14 or CHST11 or CHST13 | -
MAR07492 | chondroitin sulfate A (GalNAc4S-GlcA), B (IdoA2S-GalNAc4S), and E (GalNAc4,6diS-GlcA), precursor 1 + 2 PAPS -> chondroitin sulfate E (GalNAc4,6diS-GlcA), precursor 2 + 2 H+ + 2 PAP | Golgi apparatus | 2.8.2.17 | CHST7 | -
MAR07493 | chondroitin sulfate E (GalNAc4,6diS-GlcA), precursor 2 + UDP-glucuronate -> chondroitin sulfate E (GalNAc4,6diS-GlcA), precursor 3 + H+ + UDP | Golgi apparatus | 2.4.1.175, 2.4.1.226 | CHPF2 or CHPF or CHSY1 or CHSY3 | -
MAR07494 | chondroitin sulfate E (GalNAc4,6diS-GlcA), precursor 3 + UDP-N-acetylglucosamine -> chondroitin sulfate E (GalNAc4,6diS-GlcA), precursor 4 + H+ + UDP | Golgi apparatus | 2.4.1.226 | CHPF or CHSY1 or CSGALNACT1 or CSGALNACT2 or CHSY3 | -
MAR07551 | chondroitin sulfate E (GalNAc4,6diS-GlcA), precursor 4 + PAPS -> chondroitin sulfate E (GalNAc4,6diS-GlcA), precursor 5a + H+ + PAP | Golgi apparatus | - | CHST12 or CHST14 or CHST11 or CHST13 | -
MAR07553 | chondroitin sulfate E (GalNAc4,6diS-GlcA), precursor 5a + PAPS -> chondroitin sulfate E (GalNAc4,6diS-GlcA) proteoglycan + H+ + PAP | Golgi apparatus | 2.8.2.17 | CHST7 | -
MAR07552 | chondroitin sulfate E (GalNAc4,6diS-GlcA), precursor 4 + PAPS -> chondroitin sulfate E (GalNAc4,6diS-GlcA), precursor 5b + H+ + PAP | Golgi apparatus | 2.8.2.17, 2.8.2.33 | CHST3 or CHST7 or CHST15 | -
MAR07554 | chondroitin sulfate E (GalNAc4,6diS-GlcA), precursor 5b + PAPS -> chondroitin sulfate E (GalNAc4,6diS-GlcA) proteoglycan + H+ + PAP | Golgi apparatus | - | - | 10956661
MAR07495 | chondroitin sulfate A (GalNAc4S-GlcA), B (IdoA2S-GalNAc4S), and E (GalNAc4,6diS-GlcA), precursor 1 + UDP-glucuronate -> chondroitin sulfate A (GalNAc4S-GlcA) and B (IdoA2S-GalNAc4S), precursor 2 + H+ + UDP | Golgi apparatus | 2.4.1.175, 2.4.1.226 | CHPF2 or CHPF or CHSY1 or CHSY3 | -
MAR07496 | chondroitin sulfate A (GalNAc4S-GlcA) and B (IdoA2S-GalNAc4S), precursor 2 + UDP-N-acetylglucosamine -> chondroitin sulfate A (GalNAc4S-GlcA) and B (IdoA2S-GalNAc4S), precursor 3 + H+ + UDP | Golgi apparatus | 2.4.1.226 | CHPF or CHSY1 or CSGALNACT1 or CSGALNACT2 or CHSY3 | -
MAR07497 | chondroitin sulfate A (GalNAc4S-GlcA) and B (IdoA2S-GalNAc4S), precursor 3 -> chondroitin sulfate B (IdoA2S-GalNAc4S), precursor 4 | Golgi apparatus | - | - | -
MAR07509 | chondroitin sulfate B (IdoA2S-GalNAc4S), precursor 4 + PAPS -> chondroitin sulfate B (IdoA2S-GalNAc4s), precursor 5 + H+ + PAP | Golgi apparatus | 2.8.2.5, 2.8.2.35 | CHST12 or CHST14 or CHST11 or CHST13 | -
MAR07510 | chondroitin sulfate B (IdoA2S-GalNAc4s), precursor 5 + PAPS -> chondroitin sulfate B - dermatan sulfate (IdoA2S-GalNAc4S) proteoglycan + H+ + PAP | Golgi apparatus | 5.1.3.19, 2.8.2.- | DSE or UST | -
MAR07498 | chondroitin sulfate A (GalNAc4S-GlcA) and B (IdoA2S-GalNAc4S), precursor 3 + PAPS -> chondroitin sulfate A (GalNAc4S-GlcA) proteoglycan + H+ + PAP | Golgi apparatus | - | CHST12 or CHST14 or CHST11 or CHST13 | -
MAR07519 | chondroitin sulfate precursor (GalNAc-GlcA-(Gal)2-Xyl-L-Ser (protein)) + 2 PAPS -> chondroitin sulfate C (GalNAc6S-GlcA) and D (GlcNAc6S-GlcA2S), precursor 1 + 2 H+ + 2 PAP | Golgi apparatus | 2.8.2.17, 2.8.2.33 | CHST3 or CHST7 or CHST15 | -
MAR07490 | chondroitin sulfate C (GalNAc6S-GlcA) and D (GlcNAc6S-GlcA2S), precursor 1 + 2 PAPS -> chondroitin sulfate E (GalNAc4,6diS-GlcA), precursor 2 + 2 H+ + 2 PAP | Golgi apparatus | - | - | -
MAR07520 | chondroitin sulfate C (GalNAc6S-GlcA) and D (GlcNAc6S-GlcA2S), precursor 1 + UDP-glucuronate -> chondroitin sulfate C (GalNAc6S-GlcA), precursor 2 + H+ + UDP | Golgi apparatus | 2.4.1.175, 2.4.1.226 | CHPF2 or CHPF or CHSY1 or CHSY3 | -
MAR07521 | chondroitin sulfate C (GalNAc6S-GlcA), precursor 2 + UDP-N-acetylglucosamine -> chondroitin sulfate C (GalNAc6S-GlcA), precursor 3 + H+ + UDP | Golgi apparatus | 2.4.1.226 | CHPF or CHSY1 or CSGALNACT1 or CSGALNACT2 or CHSY3 | -
MAR07522 | chondroitin sulfate C (GalNAc6S-GlcA), precursor 3 + PAPS -> chondroitin sulfate C (GalNAc6S-GlcA) proteoglycan + H+ + PAP | Golgi apparatus | 2.8.2.17, 2.8.2.33 | CHST3 or CHST7 or CHST15 | -
MAR07534 | chondroitin sulfate C (GalNAc6S-GlcA) and D (GlcNAc6S-GlcA2S), precursor 1 + PAPS -> chondroitin sulfate D (GlcNAc6S-GlcA2S) precursor 2 + H+ + PAP | Golgi apparatus | 2.8.2.- | UST | -
MAR07535 | chondroitin sulfate D (GlcNAc6S-GlcA2S) precursor 2 + UDP-glucuronate -> chondroitin sulfate D (GlcNAc6S-GlcA2S), precursor 3 + H+ + UDP | Golgi apparatus | 2.4.1.175, 2.4.1.226 | CHPF2 or CHPF or CHSY1 or CHSY3 | -
MAR07536 | chondroitin sulfate D (GlcNAc6S-GlcA2S), precursor 3 + UDP-N-acetylglucosamine -> chondroitin sulfate D (GlcNAc6S-GlcA2S), precursor 4 + H+ + UDP | Golgi apparatus | 2.4.1.226 | CHPF or CHSY1 or CSGALNACT1 or CSGALNACT2 or CHSY3 | -
MAR07537 | chondroitin sulfate D (GlcNAc6S-GlcA2S), precursor 4 + PAPS -> chondroitin sulfate D (GlcNAc6S-GlcA2S), precursor 5 + H+ + PAP | Golgi apparatus | 2.8.2.17, 2.8.2.33 | CHST3 or CHST7 or CHST15 | -
MAR07538 | chondroitin sulfate D (GlcNAc6S-GlcA2S), precursor 5 + PAPS -> chondroitin sulfate D (GlcNAc6S-GlcA2S) proteoglycan + H+ + PAP | Golgi apparatus | 2.8.2.- | UST | -
MAR07207 | 3-beta-D-glucuronosyl-3-beta-D-galactosyl-4-beta-D-galactosyl-O-beta-D-xylosylprotein + UDP-N-acetylglucosamine -> H+ + heparan sulfate, precursor 1 + UDP | Golgi apparatus | 2.4.1.223 | EXTL3 or EXTL2 | -
MAR07208 | heparan sulfate, precursor 1 + UDP-glucuronate -> H+ + heparan sulfate, precursor 2 + UDP | Golgi apparatus | 2.4.1.224, 2.4.1.225 | EXT2 and EXT1 | -
MAR07209 | heparan sulfate, precursor 2 + UDP-N-acetylglucosamine -> H+ + heparan sulfate, precursor 3 + UDP | Golgi apparatus | 2.4.1.223, 2.4.1.224, 2.4.1.225 | (EXT2 and EXT1) or EXTL3 or EXTL1 | -
MAR07210 | heparan sulfate, precursor 3 + UDP-glucuronate -> H+ + heparan sulfate, precursor 4 + UDP | Golgi apparatus | 2.4.1.224, 2.4.1.225 | EXT2 and EXT1 | -
MAR07211 | heparan sulfate, precursor 4 + UDP-N-acetylglucosamine -> H+ + heparan sulfate, precursor 5 + UDP | Golgi apparatus | 2.4.1.223, 2.4.1.224, 2.4.1.225 | (EXT2 and EXT1) or EXTL3 or EXTL1 | -
MAR07212 | heparan sulfate, precursor 5 + UDP-glucuronate -> H+ + heparan sulfate, precursor 6 + UDP | Golgi apparatus | 2.4.1.224, 2.4.1.225 | EXT2 and EXT1 | -
MAR07213 | heparan sulfate, precursor 6 + UDP-N-acetylglucosamine -> H+ + heparan sulfate, precursor 7 + UDP | Golgi apparatus | 2.4.1.223, 2.4.1.224, 2.4.1.225 | (EXT2 and EXT1) or EXTL3 or EXTL1 | -
MAR07214 | heparan sulfate, precursor 7 + UDP-glucuronate -> H+ + heparan sulfate, precursor 8 + UDP | Golgi apparatus | 2.4.1.224, 2.4.1.225 | EXT2 and EXT1 | -
MAR07215 | heparan sulfate, precursor 8 + UDP-N-acetylglucosamine -> H+ + heparan sulfate, precursor 9 + UDP | Golgi apparatus | 2.4.1.223, 2.4.1.224, 2.4.1.225 | (EXT2 and EXT1) or EXTL3 or EXTL1 | -
MAR07216 | 4 H2O + heparan sulfate, precursor 9 + 4 PAPS -> 4 acetate + 4 H+ + heparan sulfate, precursor 10 + 4 PAP | Golgi apparatus | 2.8.2.8 | NDST1 or NDST4 or NDST3 or NDST2 | -
MAR07217: heparosan-N-sulfate-D-glucuronate glucurono-5-epimerase | heparan sulfate, precursor 10 -> heparan sulfate, precursor 11 | Golgi apparatus | 5.1.3.17 | GLCE | -
MAR07218 | heparan sulfate, precursor 11 + 2 PAPS -> 2 H+ + heparan sulfate, precursor 12 + 2 PAP | Golgi apparatus | 2.8.2.- | HS2ST1 | -
MAR07219 | heparan sulfate, precursor 12 + 3 PAPS -> 3 H+ + heparan sulfate, precursor 13 + 3 PAP | Golgi apparatus | 2.8.2.- | HS6ST1 or HS6ST2 or HS6ST3 | -
MAR07220 | heparan sulfate, precursor 13 + PAPS -> H+ + heparan sulfate, precursor 14 + PAP | Golgi apparatus | 2.8.2.23 | HS3ST1 or HS3ST4 or HS3ST5 | -
MAR07221 | heparan sulfate, precursor 14 + PAPS -> H+ + heparan sulfate, precursor 15 + PAP | Golgi apparatus | 2.8.2.23, 2.8.2.29 | HS3ST2 or HS3ST4 or HS3ST5 | -
MAR07222 | heparan sulfate, precursor 15 + PAPS -> H+ + heparan sulfate proteoglycan + PAP | Golgi apparatus | 2.8.2.23, 2.8.2.30 | HS3ST1 or HS3ST3B1 or HS3ST3A1 or HS3ST6 or HS3ST4 or HS3ST5 | -